KBase model GCF_000011965.2: Glycine, serine and threonine metabolism
Organism: Ruegeria pomeroyi DSS-3
30 reactions and 55 genes.
The model file names no subsystems; reactions are grouped by the subsystem or pathway that their identifiers have in BiGG, VMH, KEGG or MetaCyc, so a group may be only a fragment of its pathway.

reaction | equation | compartment | EC | gene rule | PMID
rxn00337_c0: ATP:L-aspartate 4-phosphotransferase | ATP + L-Aspartate ⇌ ADP + 4-Phospho-L-aspartate | cytosol | 2.7.2.4 | SPO_RS15385 | -
rxn01643_c0: L-Aspartate-4-semialdehyde:NADP+ oxidoreductase (phosphorylating) | NADPH + H+ + 4-Phospho-L-aspartate → NADP + Phosphate + L-Aspartate4-semialdehyde | cytosol | 1.2.1.11 | SPO_RS18830 | -
rxn01301_c0: L-Homoserine:NAD+ oxidoreductase | NAD + L-Homoserine ⇌ NADH + H+ + L-Aspartate4-semialdehyde | cytosol | 1.1.1.3 | SPO_RS08825 | -
rxn01302_c0: L-Homoserine:NADP+ oxidoreductase | NADP + L-Homoserine ⇌ NADPH + H+ + L-Aspartate4-semialdehyde | cytosol | 1.1.1.3 | SPO_RS08825 | -
rxn01102_c0: ATP:(R)-glycerate 3-phosphotransferase | ATP + Glycerate ⇌ ADP + H+ + 3-Phosphoglycerate | cytosol | 2.7.1.31 | (SPO_RS07960 and SPO_RS15175) or SPO_RS10215 | -
rxn01101_c0: 3-Phospho-D-glycerate:NAD+ 2-oxidoreductase | NAD + 3-Phosphoglycerate ⇌ NADH + H+ + 3-Phosphonooxypyruvate | cytosol | 1.1.1.95 | SPO_RS02100 and SPO_RS04600 and SPO_RS16995 and SPO_RS12305 | -
rxn02914_c0: 3-Phosphoserine:2-oxoglutarate aminotransferase | 2-Oxoglutarate + phosphoserine ⇌ L-Glutamate + 3-Phosphonooxypyruvate | cytosol | 2.6.1.52 | SPO_RS16990 | -
rxn00433_c0: Sarcosine:oxygen oxidoreductase (demethylating) | H2O + O2 + Sarcosine → H2O2 + Glycine + Formaldehyde | cytosol | 1.5.3.1 | SPO_RS08035 and SPO_RS08080 and SPO_RS08875 and SPO_RS11915 and SPO_RS11895 and SPO_RS08070 and SPO_RS08885 | -
rxn00692_c0: 5,10-Methylenetetrahydrofolate:glycine hydroxymethyltransferase | H2O + Glycine + 5-10-Methylenetetrahydrofolate ⇌ L-Serine + Tetrahydrofolate | cytosol | 2.1.2.1 | SPO_RS14910 and SPO_RS08000 and SPO_RS17880 | -
rxn00165_c0: L-serine ammonia-lyase | L-Serine → NH3 + Pyruvate | cytosol | 4.2.1.13, 4.3.1.17, 4.3.1.19 | SPO_RS06745 | -
rxn01964_c0: L-serine hydro-lyase [adding 1-C-(indol-3-yl)glycerol 3-phosphate; L-tryptophan and glyceraldehyde-3-phosphate-forming] | L-Serine + Indoleglycerol phosphate → H2O + L-Tryptophan + Glyceraldehyde3-phosphate | cytosol | 4.2.1.20 | SPO_RS04075 and SPO_RS04110 | -
rxn06600_c0: S-aminomethyldihydrolipoylprotein:(6S)-tetrahydrofolate aminomethyltransferase (ammonia-forming) | Tetrahydrofolate + S-Aminomethyldihydrolipoylprotein → NH3 + 5-10-Methylenetetrahydrofolate + Dihydrolipolprotein | cytosol | 2.1.2.10 | SPO_RS04430 and SPO_RS20060 and SPO_RS20065 | -
rxn06493_c0: dihydrolipoylprotein:NAD+ oxidoreductase | NAD + Dihydrolipolprotein ⇌ NADH + H+ + Lipoylprotein | cytosol | 1.8.1.4 | SPO_RS11270 or (SPO_RS04430 and SPO_RS20070 and SPO_RS20065) or (SPO_RS04430 and SPO_RS20065) | -
rxn06377_c0: glycine:lipoylprotein oxidoreductase (decarboxylating and acceptor-aminomethylating) | Glycine + H+ + Lipoylprotein → CO2 + S-Aminomethyldihydrolipoylprotein | cytosol | 1.4.4.2 | SPO_RS20070 | -
rxn00269_c0: glycine:oxygen oxidoreductase (deaminating) | H2O + O2 + Glycine → NH3 + H2O2 + Glyoxalate | cytosol | 1.4.3.19, 1.4.3.2, 1.4.3.3 | SPO_RS00230 | -
rxn00599_c0: Succinyl-CoA:glycine C-succinyl-transferase(decarboxylating) | Glycine + H+ + Succinyl-CoA → CoA + CO2 + 5-Aminolevulinate | cytosol | 2.3.1.37 | SPO_RS20805 and SPO_RS13170 | -
rxn00274_c0: Acetyl-CoA:glycine C-acetyltransferase | Acetyl-CoA + Glycine ⇌ CoA + L-2-Amino-acetoacetate | cytosol | 2.3.1.29 | SPO_RS17020 | -
rxn01068_c0: L-Threonine:NAD+ oxidoreductase | NAD + L-Threonine ⇌ NADH + H+ + L-2-Amino-acetoacetate | cytosol | 1.1.1.103 | SPO_RS03010 and SPO_RS17015 | -
rxn01013_c0: D-Glycerate:NADP+ 2-oxidoreductase | NADP + Glycerate ⇌ NADPH + H+ + Hydroxypyruvate | cytosol | 1.1.1.79, 1.1.1.81 | SPO_RS03200 and SPO_RS07990 | -
rxn01011_c0: D-Glycerate:NAD+ 2-oxidoreductase | NAD + Glycerate ⇌ NADH + H+ + Hydroxypyruvate | cytosol | 1.1.1.26, 1.1.1.29, 1.1.1.81 | SPO_RS03200 and SPO_RS07990 | -
rxn01300_c0: ATP:L-homoserine O-phosphotransferase | ATP + L-Homoserine ⇌ ADP + H+ + O-Phospho-L-homoserine | cytosol | 2.7.1.39 | SPO_RS21630 | -
rxn01069_c0: O-phospho-L-homoserine phosphate-lyase (adding water;L-threonine-forming) | H2O + O-Phospho-L-homoserine → Phosphate + L-Threonine | cytosol | 4.2.3.1, 4.2.99.2 | SPO_RS15560 | -
rxn00737_c0: L-threonine ammonia-lyase (2-oxobutanoate-forming) | L-Threonine → NH3 + 2-Oxobutyrate | cytosol | 4.3.1.19 | SPO_RS05795 or SPO_RS00100 | -
rxn00420_c0: O-phospho-L-serine phosphohydrolase | H2O + phosphoserine → Phosphate + L-Serine | cytosol | 3.1.3.3 | SPO_RS11990 and SPO_RS21555 and SPO_RS16985 | -
rxn00742_c0: L-cystathionine cysteine-lyase (deaminating; 2-oxobutanoate-forming) | H2O + Cystathionine → NH3 + L-Cysteine + 2-Oxobutyrate | cytosol | 4.4.1.1 | SPO_RS02090 and SPO_RS16940 | -
rxn00166_c0: D-serine ammonia-lyase | D-Serine → NH3 + Pyruvate | cytosol | 4.3.1.18 | SPO_RS20565 | -
rxn10770_c0: choline dehydrogenase | NAD + Choline ⇌ NADH + H+ + Betaine aldehyde | cytosol | 1.1.1.1 | SPO_RS21255 and SPO_RS21790 and SPO_RS04880 and SPO_RS05520 and SPO_RS11970 | -
rxn01867_c0: p-cumic alcohol:NAD+ oxidoreductase | H2O + NAD + Betaine aldehyde → NADH + 2 H+ + BET | cytosol | 1.2.1.8 | SPO_RS16165 and SPO_RS00425 | -
rxn02028_c0: Trimethylaminoacetate:L-homosysteine S-methyltransferase | Homocysteine + BET → L-Methionine + Dimethylglycine | cytosol | 2.1.1.5 | SPO_RS09575 | -
rxn01868_c0: p-Cumic alcohol:NADP+ oxidoreductase | H2O + NADP + Betaine aldehyde → NADPH + 2 H+ + BET | cytosol | 1.2.1.8 | SPO_RS00425 and SPO_RS16165 | -